Sphingolipid metabolism in Streptococcus mutans 21
Subsystem of AGORA2 Streptococcus mutans 21, a genome-scale metabolic model of Streptococcus mutans 21, version 2.01. It holds 3 reactions and 1 gene.

1. N-Acetyl-D-galactosaminyl-(N-acetylneuraminyl)-D-galactosyl-D-glucosylceramide Hydrolase
   N-Acetyl-D-galactosaminyl-1,4-beta-N-acetylneuraminyl-2,3-alpha-D- galactosyl-1,4-beta-D-glucosylceramide + H2O <=> N-acetylneuraminate + GA2  (cytosol)
   Genes: SMU93_RS06385

2. (N-Acetylneuraminyl)-D-galactosyl-D-glucosylceramide hydrolase
   beta-D-Galactosyl-1,4-beta-D-glucosylceramide + N-acetylneuraminate <=> alpha-N-acetylneuraminosyl-(2->3)-beta-D-galactosyl-(1->4)-beta-D-glucosylceramide(1-) + H2O  (cytosol)
   Genes: SMU93_RS06385

3. Sialidase, Cytosol (Neu2)
   N-acetylneuraminosyl-D-galactosyl-N-acetyl-D-galactosaminyl-(N-acetylneuraminosyl)-D-galactosyl-D-glucosylceramide dianion + H2O => N-acetylneuraminate + ganglioside GM1  (cytosol)
   Genes: SMU93_RS06385